2775506928_genes (wtscott31/megasphaera-mjr8396c-gem): glucose degradation (oxidative)
Organism: Megasphaera sp. MJR8396C
5 reactions and 2 genes.

1. ATP:2-dehydro-D-gluconate 6-phosphate, EC 2.7.1.13
   ATP + 2-Dehydro-D-gluconate => ADP + 6-Phospho-2-dehydro-D-gluconate  (cytosol)
   Genes: 2776381915

2. ATP:2-dehydro-D-gluconate 6-phosphate, EC 2.7.1.13
   ATP + 2-Keto-D-gluconic acid <=> ADP + 6-Phospho-2-dehydro-D-gluconate  (cytosol)
   Genes: 2776381915

3. D-glucose:ubiquinone oxidoreductase, EC 1.1.5.2
   D-Glucose + Q => Gluconolactone + QH2  (cytosol)
   Genes: 2776381842

4. D-glucose:ubiquinone oxidoreductase, EC 1.1.5.2
   Q + beta-D-Glucose => Gluconolactone + QH2  (cytosol)
   Genes: 2776381842

5. D-glucose:ubiquinone oxidoreductase, EC 1.1.5.2
   Q + ALPHA-D-GLUCOSE => Gluconolactone + QH2  (cytosol)
   Genes: 2776381842

Genes: 2776381915, 2776381842